One subsystem of phaeogem Thalassiosira pseudonana, a genome-scale metabolic model of Thalassiosira pseudonana: 3 reactions and 6 genes.

reaction | equation | compartment | EC | gene rule | PMID
2-aceto-2-hydroxy-butyrate synthase | H+ + pyruvate + 2-oxobutanoate => (S)-2-aceto-2-hydroxybutanoate + CO2 | cytosol | - | THAPSDRAFT_23175 | -
branched-chain amino acid aminotransferase | L-isoleucine + 2-oxoglutarate <=> L-glutamate + (3S)-3-methyl-2-oxopentanoate | cytosol | - | (THAPSDRAFT_33194) or (THAPSDRAFT_21813) or (THAPS_35740) or (THAPSDRAFT_35186) | -
2,3-Dihydroxy-3-methylvalerate dehydratase | (R)-2,3-dihydroxy-3-methylpentanoate => (3S)-3-methyl-2-oxopentanoate + H2O | cytosol | - | THAPSDRAFT_27997 | -

Subsystem: L-isoleucine biosynthesis IV